One subsystem of AGORA2 Haemophilus influenzae 7P49H1, a genome-scale metabolic model of Haemophilus influenzae 7P49H1, version 2.01: 5 reactions and 2 genes.
Reactions are grouped by the subsystem they have in other AGORA2 strains.

- Chloramphenicol + H+ + NADPH <-> H2O + NADP+ + Nitrosochloramphenicol in the cytoplasm. Chloramphenicol Microbiota nitroreduction, encoded by 521005.3.1070.peg.
- Clonazepam + 3 H+ + 3 NADPH <-> 7-Aminoclonazepam + 2 H2O + 3 NADP+ in the cytoplasm. Clonazepam Microbiota nitroreduction, encoded by 521005.3.1070.peg.
- 5-Fluorocytosine + H2O + H+ -> 5-Fluorouracil + Ammonium in the cytoplasm. Cytosine Deaminase (5-Fluorocytosine), encoded by 521005.3.132.peg.
- 3 H+ + 3 NADPH + Nitrazepam, Benzalin, Neozepam <-> 7-Amino Nitrozepam + 2 H2O + 3 NADP+ in the cytoplasm. Nitrazepam Microbiota nitroreduction, encoded by 521005.3.1070.peg.
- 2 H+ [periplasm] + NADH [cytoplasm] + NADP+ [cytoplasm] -> 2 H+ [cytoplasm] + NAD+ [cytoplasm] + NADPH [cytoplasm]. NAD(P) transhydrogenase, periplasmatic (EC 1.6.1.1), no gene assigned.

Subsystem: Drug metabolism